Alternate Carbon, Levulinate Metabolism in an organism or community that the file does not name
Subsystem of SRR9222511.asm1 (Gibbons-Lab/2021_microbiome_course_data), a genome-scale metabolic model of an organism or community that the file does not name. It holds 7 reactions and 2 genes.
The model file names no subsystems; reactions are grouped by the subsystem or pathway that their identifiers have in BiGG, VMH, KEGG or MetaCyc, so a group may be only a fragment of its pathway.

reaction | equation | compartment | EC | gene rule | PMID
LEVUACOAL: Levulinate CoA ligase | 4 Oxopentanoate + ATP + CoA -> 4 Oxopentanoyl CoA + AMP + Diphosphate | cytosol | - | k141_1141_61 | -
4OXPTCOADHx: 4 Oxopentanoyl CoA 4 dehydrogenase (NAD) | 4 Oxopentanoyl CoA + H+ + NADH -> 4 Hydroxypentanoyl CoA + NAD+ | cytosol | - | k141_2549_189 | -
4HPTNCOAK: 4 Hydroxypentanoyl CoA kinase | 4 Hydroxypentanoyl CoA + ATP -> 4 Phosphooxypentanoyl CoA + ADP + H+ | cytosol | - | - | -
4POPCOAM: 4 (Phosphooxy pentanoyl CoA mutase | 4 Phosphooxypentanoyl CoA -> 3 Pentenoyl CoA + Phosphate | cytosol | - | - | -
4POPCOAM2: 4 (Phosphooxy pentanoyl CoA mutase | 3 Pentenoyl CoA <-> 2 Pentenoyl CoA | cytosol | - | - | -
4POPCOAM3: 4 (Phosphooxy pentanoyl CoA mutase | 2 Pentenoyl CoA + H2O -> 3-Hydroxypentoyl-CoA | cytosol | - | - | -
4OXPTCOADHy: 4 Oxopentanoyl CoA 4 dehydrogenase (NADP) | 4 Oxopentanoyl CoA + H+ + NADPH -> 4 Hydroxypentanoyl CoA + NADP+ | cytosol | - | k141_2549_189 | -

Genes: k141_2549_189, k141_1141_61